Phenylalanine metabolism in Paraprevotella xylaniphila (metagenomic species pangenome msp_0097)
Subsystem of Gut microbiome atlas model msp_0097, a genome-scale metabolic model of Paraprevotella xylaniphila (metagenomic species pangenome msp_0097). It holds 7 reactions.
The model file names no subsystems; reactions are grouped by the subsystem or pathway that their identifiers have in BiGG, VMH, KEGG or MetaCyc, so a group may be only a fragment of its pathway.

1. acetaldehyde:NAD+ oxidoreductase (CoA-acetylating) (rxn00171), EC 1.2.1.10
   NAD + CoA + Acetaldehyde -> NADH + Acetyl-CoA + H+  (cytosol)

2. L-Phenylalanine:2-oxoglutarate aminotransferase (rxn00493), EC 2.6.1.1, 2.6.1.1, 2.6.1.9, 2.6.1.5, 2.6.1.57, 2.6.1.58, 2.6.1.9
   2-Oxoglutarate + L-Phenylalanine <-> L-Glutamate + Phenylpyruvate  (cytosol)

3. 4-hydroxy-2-oxopentanoate pyruvate-lyase (rxn00540), EC 4.1.3.39
   Pyruvate + Acetaldehyde <-> 4-Hydroxy-2-oxovalerate  (cytosol)

4. N-Benzoylglycine amidohydrolase (rxn01037), EC 3.5.1.32
   H2O + Hippurate <-> Glycine + Benzoate  (cytosol)

5. S-Adenosyl-L-methionine:caffeoyl-CoA 3-O-methyltransferase (rxn01426), EC 2.1.1.104
   S-Adenosyl-L-methionine + Caffeoyl-CoA -> S-Adenosyl-homocysteine + H+ + Feruloyl-CoA  (cytosol)

6. Phenylpropanoate:NAD+ delta2-oxidoreductase (rxn01610), EC 1.3.1.31
   NADH + H+ + (E)-Cinnamate -> NAD + Phenylpropanoate  (cytosol)

7. Phenylacetate:CoA ligase (rxn01842), EC 6.2.1.30
   ATP + CoA + PACT -> PPi + AMP + Phenylacetyl-CoA  (cytosol)